Naphthalene degradation in Rhizobium tropici CIAT 899
Subsystem of Path2Models BMID000000142381, a genome-scale metabolic model of Rhizobium tropici CIAT 899. It holds 2 reactions and 2 genes.
The model assigns no subsystems; reactions are grouped by the KEGG pathway of their KEGG reaction, so a group may be only a fragment of its pathway. Arrows are two-way because the pipeline did not curate directions.

- H(+) + NADH(2-) + 1-naphthaldehyde <-> (1-naphthyl)methanol + NAD(+) in the intracellular. 1-hydroxymethylnaphthalene:NAD+ oxidoreductase (EC 1.1.1.1), encoded by RTCIAT899_CH09520 or RTCIAT899_PC05295. KEGG R06917.
- H(+) + NADH(2-) + 2-naphthaldehyde <-> (2-naphthyl)methanol + NAD(+) in the intracellular. (2-naphthyl)methanol:NAD+ oxidoreductase (EC 1.1.1.1, 1.1.1.90), encoded by RTCIAT899_CH09520 or RTCIAT899_PC05295. KEGG R06927.